Biotin metabolism in an organism or community that the file does not name
Subsystem of 645463.3.PATRIC.KEGGprot.bhi (csbl/cdifficile_diet_interactions), a genome-scale metabolic model of an organism or community that the file does not name. It holds 3 reactions and 4 genes.
The model file names no subsystems; reactions are grouped by the subsystem or pathway that their identifiers have in BiGG, VMH, KEGG or MetaCyc, so a group may be only a fragment of its pathway.
The model names genes by KEGG entries, such as sgl:SG1466. These are probably homologs, not this organism's own genes.

reaction | equation | compartment | EC | gene rule | PMID
rxn27785_c: 7,8-Diaminononanoate:carbon-dioxide cyclo-ligase | 7-8-Diaminononanoate + ATP + CO2 → Dethiobiotin + ADP + Phosphate + 3 H+ | cytosol | 6.3.3.3 | sgl:SG1466 | -
rxn00792_c: Biotin:CoA ligase (AMP-forming) | BIOT + ATP → Biotinyl-5-AMP + PPi | cytosol | 6.2.1.11, 6.3.4.10, 6.3.4.11 | hwc:Hqrw_3305 or wci:WS105_0555 or cdc:CD196_3349 | -
rxn06864_c: Biotinyl-5'-AMP:apo-[carboxylase] ligase (AMP-forming) | Apo-[carboxylase] + Biotinyl-5-AMP ⇌ Holo-[carboxylase] + AMP + 2 H+ | cytosol | 6.3.4.10, 6.3.4.11, 6.3.4.15 | hwc:Hqrw_3305 or wci:WS105_0555 or cdc:CD196_3349 | -

Genes: sgl:SG1466, hwc:Hqrw_3305, wci:WS105_0555, cdc:CD196_3349